One subsystem of SRR9205657.asm1 (Gibbons-Lab/2021_microbiome_course_data), a genome-scale metabolic model of an organism or community that the file does not name: 8 reactions and 7 genes.
The model file names no subsystems; reactions are grouped by the subsystem or pathway that their identifiers have in BiGG, VMH, KEGG or MetaCyc, so a group may be only a fragment of its pathway.

1. Adenylate kinase (d form)
   DAMP + DATP <-> 2 DADP  (cytosol)
   Genes: k141_102_201

2. ADPglucose diphosphatase, EC 3.6.1.13, 3.6.1.21, 3.6.1.9
   ADPglucose + H2O -> AMP + D-Glucose 1-phosphate + 2 H+  (cytosol)

3. 3'-Phospho-5'-adenylyl sulfate 3'-phosphohydrolase, EC 3.1.3.7
   H2O + 3'-Phosphoadenylyl sulfate -> Adenosine 5'-phosphosulfate + Phosphate  (cytosol)
   Genes: k141_62_109

4. Adenylate kinase
   CMP + CTP <-> 2 CDP  (cytosol)
   Genes: k141_102_201

5. Adenylate kinase
   CTP + DCMP <-> CDP + DCDP  (cytosol)
   Genes: k141_102_201

6. Nucleoside-diphosphatase (dUDP), EC 3.6.1.23
   DUDP + H2O -> DUMP + H+ + Phosphate  (cytosol)
   Genes: k141_152_15

7. Nucleoside-diphosphate kinase (ATP dIDP), EC 2.7.4.6
   ATP + DIDP; 2'-deoxyinosine-5'-diphosphate(3-) <-> ADP + DITP(4-)  (cytosol)
   Genes: k141_102_201 or k141_45_48

8. Sulfate adenylyltransferase, EC 2.7.7.4
   ATP + H+ + Sulfate -> Adenosine 5'-phosphosulfate + Diphosphate  (cytosol)
   Genes: k141_62_111 or (k141_62_112 and k141_62_113)

Subsystem: Nucleotides